Fatty acid synthesis in Escherichia coli O157 H7 str G5101
Subsystem of AGORA2 Escherichia coli O157 H7 str G5101, a genome-scale metabolic model of Escherichia coli O157 H7 str G5101, version 2.01. It holds 126 reactions and 10 genes.

1. 2-methylpropionyl-ACPmalonyl-[acyl-carrier-protein] C-acyltransferase (decarboxylating), EC 2.3.1.41
   2-methylpropionyl-ACP,isobutyryl-ACP + H+ + Malonyl-[acyl-carrier protein] => 4-methyl-3-oxo-pentanoyl-ACP + acyl carrier protein + CO2  (cytosol)
   Genes: (ECO5101_RS02750 or ECO5101_RS03105) and ECO5101_RS02770

2. 4-methyl-3-oxo-pentanoyl-ACPNADP+ oxidoreductase, EC 1.1.1.100
   4-methyl-3-oxo-pentanoyl-ACP + H+ + NADPH <=> 4-methyl-3-hydroxy-pentanoyl-ACP + NADP+  (cytosol)
   Genes: ECO5101_RS03125 or ECO5101_RS02760

3. 3-methylbutanoyl-ACPmalonyl-[acyl-carrier-protein] C-acyltransferase (decarboxylating), EC 2.3.1.41
   3-methylbutanoyl-ACP,isovaleryl-ACP + H+ + Malonyl-[acyl-carrier protein] => 5-methyl-3-oxo-hexanoyl-ACP + acyl carrier protein + CO2  (cytosol)
   Genes: ECO5101_RS02770 and (ECO5101_RS02750 or ECO5101_RS03105)

4. 5-methyl-3-oxo-hexanoyl-ACPNADP+ oxidoreductase, EC 1.1.1.100
   5-methyl-3-oxo-hexanoyl-ACP + H+ + NADPH <=> 5-methyl-3-hydroxy-hexanoyl-ACP + NADP+  (cytosol)
   Genes: ECO5101_RS02760 or ECO5101_RS03125

5. 5-methyl-3-hydroxy-hexanoyl-ACP hydro-lyase, EC 4.2.1.59
   5-methyl-3-hydroxy-hexanoyl-ACP => 5-methyl-trans-hex-2-enoyl-ACP + H2O  (cytosol)

6. 5-methyl-trans-hex-2-enoyl-ACPNAD+ oxidoreductase (A-specific), EC 1.3.1.9
   5-methyl-trans-hex-2-enoyl-ACP + H+ + NADH => 5-methyl-hexanoyl-ACP + NAD+  (cytosol)
   Genes: ECO5101_RS01505

7. 5-methyl-hexanoyl-ACPmalonyl-[acyl-carrier-protein] C-acyltransferase (decarboxylating), EC 2.3.1.41
   5-methyl-hexanoyl-ACP + H+ + Malonyl-[acyl-carrier protein] => 7-methyl-3-oxo-octanoyl-ACP + acyl carrier protein + CO2  (cytosol)
   Genes: ECO5101_RS02770 and (ECO5101_RS03105 or ECO5101_RS02750)

8. 7-methyl-3-oxo-octanoyl-ACPNADP+ oxidoreductase, EC 1.1.1.100
   7-methyl-3-oxo-octanoyl-ACP + H+ + NADPH <=> 7-methyl-3-hydroxy-octanoyl-ACP + NADP+  (cytosol)
   Genes: ECO5101_RS03125 or ECO5101_RS02760

9. 7-methyl-3-hydroxy-octanoyl-ACP hydro-lyase, EC 4.2.1.59
   7-methyl-3-hydroxy-octanoyl-ACP => 7-methyl-trans-oct-2-enoyl-ACP + H2O  (cytosol)

10. 7-methyl-trans-oct-2-enoyl-ACPNAD+ oxidoreductase (A-specific), EC 1.3.1.9
   7-methyl-trans-oct-2-enoyl-ACP + H+ + NADH => 7-methyl-octanoyl-ACP + NAD+  (cytosol)
   Genes: ECO5101_RS01505

11. 7-methyl-octanoyl-ACPmalonyl-[acyl-carrier-protein] C-acyltransferase (decarboxylating), EC 2.3.1.41
   7-methyl-octanoyl-ACP + H+ + Malonyl-[acyl-carrier protein] => 9-methyl-3-oxo-decanoyl-ACP + acyl carrier protein + CO2  (cytosol)
   Genes: ECO5101_RS02770 and (ECO5101_RS02750 or ECO5101_RS03105)

12. 9-methyl-3-oxo-decanoyl-ACPNADP+ oxidoreductase, EC 1.1.1.100
   9-methyl-3-oxo-decanoyl-ACP + H+ + NADPH <=> 9-methyl-3-hydroxy-decanoyl-ACP + NADP+  (cytosol)
   Genes: ECO5101_RS03125 or ECO5101_RS02760

13. 9-methyl-3-hydroxy-decanoyl-ACP hydro-lyase, EC 4.2.1.59
   9-methyl-3-hydroxy-decanoyl-ACP => 9-methyl-trans-dec-2-enoyl-ACP + H2O  (cytosol)

14. 9-methyl-trans-dec-2-enoyl-ACPNAD+ oxidoreductase (A-specific), EC 1.3.1.9
   9-methyl-trans-dec-2-enoyl-ACP + H+ + NADH => 9-methyl-decanoyl-ACP + NAD+  (cytosol)
   Genes: ECO5101_RS01505

15. 9-methyl-decanoyl-ACPmalonyl-[acyl-carrier-protein] C-acyltransferase (decarboxylating), EC 2.3.1.41
   9-methyl-decanoyl-ACP + H+ + Malonyl-[acyl-carrier protein] => 11-methyl-3-oxo-dodecanoyl-ACP + acyl carrier protein + CO2  (cytosol)
   Genes: ECO5101_RS02770 and (ECO5101_RS03105 or ECO5101_RS02750)

16. 11-methyl-3-oxo-dodecanoyl-ACPNADP+ oxidoreductase, EC 1.1.1.100
   11-methyl-3-oxo-dodecanoyl-ACP + H+ + NADPH <=> 11-methyl-3-hydroxy-dodecanoyl-ACP + NADP+  (cytosol)
   Genes: ECO5101_RS03125 or ECO5101_RS02760

17. 11-methyl-3-hydroxy-dodecanoyl-ACP hydro-lyase, EC 4.2.1.59
   11-methyl-3-hydroxy-dodecanoyl-ACP => 11-methyl-trans-dodec-2-enoyl-ACP + H2O  (cytosol)

18. 11-methyl-trans-dodec-2-enoyl-ACPNAD+ oxidoreductase (A-specific), EC 1.3.1.9
   11-methyl-trans-dodec-2-enoyl-ACP + H+ + NADH => 11-methyl-dodecanoyl-ACP + NAD+  (cytosol)
   Genes: ECO5101_RS01505

19. 11-methyl-dodecanoyl-ACPmalonyl-[acyl-carrier-protein] C-acyltransferase (decarboxylating), EC 2.3.1.41
   11-methyl-dodecanoyl-ACP + H+ + Malonyl-[acyl-carrier protein] => 13-methyl-3-oxo-tetra-decanoyl-ACP + acyl carrier protein + CO2  (cytosol)
   Genes: ECO5101_RS02770 and (ECO5101_RS02750 or ECO5101_RS03105)

20. 13-methyl-3-oxo-tetra-decanoyl-ACPNADP+ oxidoreductase, EC 1.1.1.100
   13-methyl-3-oxo-tetra-decanoyl-ACP + H+ + NADPH <=> 13-methyl-3-hydroxy-tetra-decanoyl-ACP + NADP+  (cytosol)
   Genes: ECO5101_RS03125 or ECO5101_RS02760

21. 13-methyl-3-hydroxy-tetra-decanoyl-ACP hydro-lyase, EC 4.2.1.59
   13-methyl-3-hydroxy-tetra-decanoyl-ACP => 13-methyl-trans-tetra-dec-2-enoyl-ACP + H2O  (cytosol)

22. 13-methyl-trans-tetra-dec-2-enoyl-ACPNAD+ oxidoreductase (A-specific), EC 1.3.1.9
   13-methyl-trans-tetra-dec-2-enoyl-ACP + H+ + NADH => 13-methyl-tetra-decanoyl-ACP + NAD+  (cytosol)
   Genes: ECO5101_RS01505

23. 13-methyl-tetra-decanoyl-ACPmalonyl-[acyl-carrier-protein] C-acyltransferase (decarboxylating), EC 2.3.1.41
   13-methyl-tetra-decanoyl-ACP + H+ + Malonyl-[acyl-carrier protein] => 15-methyl-3-oxo-hexa-decanoyl-ACP + acyl carrier protein + CO2  (cytosol)
   Genes: (ECO5101_RS03105 or ECO5101_RS02750) and ECO5101_RS02770

24. 15-methyl-3-oxo-hexa-decanoyl-ACPNADP+ oxidoreductase, EC 1.1.1.100
   15-methyl-3-oxo-hexa-decanoyl-ACP + H+ + NADPH <=> 15-methyl-3-hydroxy-hexa-decanoyl-ACP + NADP+  (cytosol)
   Genes: ECO5101_RS03125 or ECO5101_RS02760

25. 15-methyl-3-hydroxy-hexa-decanoyl-ACP hydro-lyase, EC 4.2.1.59
   15-methyl-3-hydroxy-hexa-decanoyl-ACP => 15-methyl-trans-hexa-dec-2-enoyl-ACP + H2O  (cytosol)

26. 15-methyl-trans-hexa-dec-2-enoyl-ACPNAD+ oxidoreductase (A-specific), EC 1.3.1.9
   15-methyl-trans-hexa-dec-2-enoyl-ACP + H+ + NADH => 15-methyl-hexa-decanoyl-ACP + NAD+  (cytosol)
   Genes: ECO5101_RS01505

27. 4-methyl-3-oxo-hexanoyl-ACPmalonyl-[acyl-carrier-protein] C-acyltransferase (decarboxylating), EC 2.3.1.41
   2-methylbutanoyl-ACP,2-methylbutyryl-ACP + H+ + Malonyl-[acyl-carrier protein] => 4-methyl-3-oxo-hexanoyl-ACP + acyl carrier protein + CO2  (cytosol)
   Genes: ECO5101_RS02770 and (ECO5101_RS03105 or ECO5101_RS02750)

28. 4-methyl-3-oxo-hexanoyl-ACPNADP+ oxidoreductase, EC 1.1.1.100
   4-methyl-3-oxo-hexanoyl-ACP + H+ + NADPH <=> 4-methyl-3-hydroxy-hexanoyl-ACP + NADP+  (cytosol)
   Genes: ECO5101_RS02760 or ECO5101_RS03125

29. 4-methyl-3-hydroxy-hexanoyl-ACP hydro-lyase, EC 4.2.1.59
   4-methyl-3-hydroxy-hexanoyl-ACP => 4-methyl-trans-hex-2-enoyl-ACP + H2O  (cytosol)

30. 4-methyl-trans-hex-2-enoyl-ACPNAD+ oxidoreductase (A-specific), EC 1.3.1.9
   4-methyl-trans-hex-2-enoyl-ACP + H+ + NADH => 4-methyl-hexanoyl-ACP + NAD+  (cytosol)
   Genes: ECO5101_RS01505

31. 4-methyl-hexanoyl-ACPmalonyl-[acyl-carrier-protein] C-acyltransferase (decarboxylating), EC 2.3.1.41
   4-methyl-hexanoyl-ACP + H+ + Malonyl-[acyl-carrier protein] => 6-methyl-3-oxo-octanoyl-ACP + acyl carrier protein + CO2  (cytosol)
   Genes: ECO5101_RS02770 and (ECO5101_RS03105 or ECO5101_RS02750)

32. 6-methyl-3-oxo-octanoyl-ACPNADP+ oxidoreductase, EC 1.1.1.100
   6-methyl-3-oxo-octanoyl-ACP + H+ + NADPH <=> 6-methyl-3-hydroxy-octanoyl-ACP + NADP+  (cytosol)
   Genes: ECO5101_RS02760 or ECO5101_RS03125

33. 6-methyl-3-hydroxy-octanoyl-ACP hydro-lyase, EC 4.2.1.59
   6-methyl-3-hydroxy-octanoyl-ACP => 6-methyl-trans-oct-2-enoyl-ACP + H2O  (cytosol)

34. 6-methyl-trans-oct-2-enoyl-ACPNAD+ oxidoreductase (A-specific), EC 1.3.1.9
   6-methyl-trans-oct-2-enoyl-ACP + H+ + NADH => 6-methyl-octanoyl-ACP + NAD+  (cytosol)
   Genes: ECO5101_RS01505

35. 6-methyl-octanoyl-ACPmalonyl-[acyl-carrier-protein] C-acyltransferase (decarboxylating), EC 2.3.1.41
   6-methyl-octanoyl-ACP + H+ + Malonyl-[acyl-carrier protein] => 8-methyl-3-oxo-decanoyl-ACP + acyl carrier protein + CO2  (cytosol)
   Genes: (ECO5101_RS02750 or ECO5101_RS03105) and ECO5101_RS02770

36. 8-methyl-3-oxo-decanoyl-ACPNADP+ oxidoreductase, EC 1.1.1.100
   8-methyl-3-oxo-decanoyl-ACP + H+ + NADPH <=> 8-methyl-3-hydroxy-decanoyl-ACP + NADP+  (cytosol)
   Genes: ECO5101_RS02760 or ECO5101_RS03125

37. 8-methyl-3-hydroxy-decanoyl-ACP hydro-lyase, EC 4.2.1.59
   8-methyl-3-hydroxy-decanoyl-ACP => 8-methyl-trans-dec-2-enoyl-ACP + H2O  (cytosol)

38. 8-methyl-trans-dec-2-enoyl-ACPNAD+ oxidoreductase (A-specific), EC 1.3.1.9
   8-methyl-trans-dec-2-enoyl-ACP + H+ + NADH => 8-methyl-decanoyl-ACP + NAD+  (cytosol)
   Genes: ECO5101_RS01505

39. 8-methyl-decanoyl-ACPmalonyl-[acyl-carrier-protein] C-acyltransferase (decarboxylating), EC 2.3.1.41
   8-methyl-decanoyl-ACP + H+ + Malonyl-[acyl-carrier protein] => 10-methyl-3-oxo-dodecanoyl-ACP + acyl carrier protein + CO2  (cytosol)
   Genes: ECO5101_RS02770 and (ECO5101_RS02750 or ECO5101_RS03105)

40. 10-methyl-3-oxo-dodecanoyl-ACPNADP+ oxidoreductase, EC 1.1.1.100
   10-methyl-3-oxo-dodecanoyl-ACP + H+ + NADPH <=> 10-methyl-3-hydroxy-dodecanoyl-ACP + NADP+  (cytosol)
   Genes: ECO5101_RS02760 or ECO5101_RS03125

41. 10-methyl-3-hydroxy-dodecanoyl-ACP hydro-lyase, EC 4.2.1.59
   10-methyl-3-hydroxy-dodecanoyl-ACP => 10-methyl-trans-dodec-2-enoyl-ACP + H2O  (cytosol)

42. 10-methyl-trans-dodec-2-enoyl-ACPNAD+ oxidoreductase (A-specific), EC 1.3.1.9
   10-methyl-trans-dodec-2-enoyl-ACP + H+ + NADH => 10-methyl-dodecanoyl-ACP + NAD+  (cytosol)
   Genes: ECO5101_RS01505

43. 10-methyl-dodecanoyl-ACPmalonyl-[acyl-carrier-protein] C-acyltransferase (decarboxylating), EC 2.3.1.41
   10-methyl-dodecanoyl-ACP + H+ + Malonyl-[acyl-carrier protein] => 12-methyl-3-oxo-tetra-decanoyl-ACP + acyl carrier protein + CO2  (cytosol)
   Genes: (ECO5101_RS03105 or ECO5101_RS02750) and ECO5101_RS02770

44. 12-methyl-3-oxo-tetra-decanoyl-ACPNADP+ oxidoreductase, EC 1.1.1.100
   12-methyl-3-oxo-tetra-decanoyl-ACP + H+ + NADPH <=> 12-methyl-3-hydroxy-tetra-decanoyl-ACP + NADP+  (cytosol)
   Genes: ECO5101_RS02760 or ECO5101_RS03125

45. 12-methyl-3-hydroxy-tetra-decanoyl-ACP hydro-lyase, EC 4.2.1.59
   12-methyl-3-hydroxy-tetra-decanoyl-ACP => 12-methyl-trans-tetra-dec-2-enoyl-ACP + H2O  (cytosol)

46. 12-methyl-trans-tetra-dec-2-enoyl-ACPNAD+ oxidoreductase (A-specific), EC 1.3.1.9
   12-methyl-trans-tetra-dec-2-enoyl-ACP + H+ + NADH => 12-methyl-tetra-decanoyl-ACP + NAD+  (cytosol)
   Genes: ECO5101_RS01505

47. 12-methyl-tetra-decanoyl-ACPmalonyl-[acyl-carrier-protein] C-acyltransferase (decarboxylating), EC 2.3.1.41
   12-methyl-tetra-decanoyl-ACP + H+ + Malonyl-[acyl-carrier protein] => 14-methyl-3-oxo-hexa-decanoyl-ACP + acyl carrier protein + CO2  (cytosol)
   Genes: ECO5101_RS02770 and (ECO5101_RS02750 or ECO5101_RS03105)

48. 14-methyl-3-oxo-hexa-decanoyl-ACPNADP+ oxidoreductase, EC 1.1.1.100
   14-methyl-3-oxo-hexa-decanoyl-ACP + H+ + NADPH <=> 14-methyl-3-hydroxy-hexa-decanoyl-ACP + NADP+  (cytosol)
   Genes: ECO5101_RS03125 or ECO5101_RS02760

49. 14-methyl-3-hydroxy-hexa-decanoyl-ACP hydro-lyase, EC 4.2.1.59
   14-methyl-3-hydroxy-hexa-decanoyl-ACP => 14-methyl-trans-hexa-dec-2-enoyl-ACP + H2O  (cytosol)

50. 14-methyl-trans-hexa-dec-2-enoyl-ACPNAD+ oxidoreductase (A-specific), EC 1.3.1.9
   14-methyl-trans-hexa-dec-2-enoyl-ACP + H+ + NADH => 14-methyl-hexa-decanoyl-ACP + NAD+  (cytosol)
   Genes: ECO5101_RS01505

51. 10-methyl-trans-undec-2-enoyl-ACPNAD+ oxidoreductase (A-specific), EC 1.3.1.9
   10-methyl-trans-undec-2-enoyl-ACP + H+ + NADH => 10-methyl-undecanoyl-ACP + NAD+  (cytosol)
   Genes: ECO5101_RS01505

52. 10-methyl-undecanoyl-ACPmalonyl-[acyl-carrier-protein] C-acyltransferase (decarboxylating), EC 2.3.1.41
   10-methyl-undecanoyl-ACP + H+ + Malonyl-[acyl-carrier protein] => 12-methyl-3-oxo-tridecanoyl-ACP + acyl carrier protein + CO2  (cytosol)
   Genes: ECO5101_RS02770 and (ECO5101_RS03105 or ECO5101_RS02750)

53. 12-methyl-3-oxo-tridecanoyl-ACPNADP+ oxidoreductase, EC 1.1.1.100
   12-methyl-3-oxo-tridecanoyl-ACP + H+ + NADPH <=> 12-methyl-3-hydroxy-tridecanoyl-ACP + NADP+  (cytosol)
   Genes: ECO5101_RS03125 or ECO5101_RS02760

54. 12-methyl-trans-tridec-2-enoyl-ACPNAD+ oxidoreductase (A-specific), EC 1.3.1.9
   12-methyl-trans-tridec-2-enoyl-ACP + H+ + NADH => 12-methyl-tridecanoyl-ACP + NAD+  (cytosol)
   Genes: ECO5101_RS01505

55. 12-methyl-tridecanoyl-ACPmalonyl-[acyl-carrier-protein] C-acyltransferase (decarboxylating), EC 2.3.1.41
   12-methyl-tridecanoyl-ACP + H+ + Malonyl-[acyl-carrier protein] => 14-methyl-3-oxo-pentadecanoyl-ACP + acyl carrier protein + CO2  (cytosol)
   Genes: ECO5101_RS02770 and (ECO5101_RS02750 or ECO5101_RS03105)

56. 14-methyl-3-oxo-pentadecanoyl-ACPNADP+ oxidoreductase, EC 1.1.1.100
   14-methyl-3-oxo-pentadecanoyl-ACP + H+ + NADPH <=> 14-methyl-3-hydroxy-pentadecanoyl-ACP + NADP+  (cytosol)
   Genes: ECO5101_RS02760 or ECO5101_RS03125

57. 14-methyl-trans-pentadec-2-enoyl-ACPNAD+ oxidoreductase (A-specific), EC 1.3.1.9
   14-methyl-trans-pentadec-2-enoyl-ACP + H+ + NADH => 14-methyl-pentadecanoyl-ACP + NAD+  (cytosol)
   Genes: ECO5101_RS01505

58. 4-methyl-trans-pent-2-enoyl-ACPNAD+ oxidoreductase (A-specific), EC 1.3.1.9
   4-methyl-trans-pent-2-enoyl-ACP + H+ + NADH => 4-methyl-pentanoyl-ACP + NAD+  (cytosol)
   Genes: ECO5101_RS01505

59. 4-methyl-pentanoyl-ACPmalonyl-[acyl-carrier-protein] C-acyltransferase (decarboxylating), EC 2.3.1.41
   4-methyl-pentanoyl-ACP + H+ + Malonyl-[acyl-carrier protein] => 6-methyl-3-oxo-heptanoyl-ACP + acyl carrier protein + CO2  (cytosol)
   Genes: ECO5101_RS02770 and (ECO5101_RS03105 or ECO5101_RS02750)

60. 6-methyl-3-oxo-heptanoyl-ACPNADP+ oxidoreductase, EC 1.1.1.100
   6-methyl-3-oxo-heptanoyl-ACP + H+ + NADPH <=> 6-methyl-3-hydroxy-heptanoyl-ACP + NADP+  (cytosol)
   Genes: ECO5101_RS02760 or ECO5101_RS03125

61. 6-methyl-trans-hept-2-enoyl-ACPNAD+ oxidoreductase (A-specific), EC 1.3.1.9
   6-methyl-trans-hept-2-enoyl-ACP + H+ + NADH => 6-methyl-heptanoyl-ACP + NAD+  (cytosol)
   Genes: ECO5101_RS01505

62. 6-methyl-heptanoyl-ACPmalonyl-[acyl-carrier-protein] C-acyltransferase (decarboxylating), EC 2.3.1.41
   6-methyl-heptanoyl-ACP + H+ + Malonyl-[acyl-carrier protein] => 8-methyl-3-oxo-nonanoyl-ACP + acyl carrier protein + CO2  (cytosol)
   Genes: ECO5101_RS02770 and (ECO5101_RS03105 or ECO5101_RS02750)

63. 8-methyl-3-oxo-nonanoyl-ACPNADP+ oxidoreductase, EC 1.1.1.100
   8-methyl-3-oxo-nonanoyl-ACP + H+ + NADPH <=> 8-methyl-3-hydroxy-nonanoyl-ACP + NADP+  (cytosol)
   Genes: ECO5101_RS03125 or ECO5101_RS02760

64. 8-methyl-trans-non-2-enoyl-ACPNAD+ oxidoreductase (A-specific), EC 1.3.1.9
   8-methyl-trans-non-2-enoyl-ACP + H+ + NADH => 8-methyl-nonanoyl-ACP + NAD+  (cytosol)
   Genes: ECO5101_RS01505

65. 8-methyl-nonanoyl-ACPmalonyl-[acyl-carrier-protein] C-acyltransferase (decarboxylating), EC 2.3.1.41
   8-methyl-nonanoyl-ACP + H+ + Malonyl-[acyl-carrier protein] => 10-methyl-3-oxo-undecanoyl-ACP + acyl carrier protein + CO2  (cytosol)
   Genes: (ECO5101_RS02750 or ECO5101_RS03105) and ECO5101_RS02770

66. 10-methyl-3-oxo-undecanoyl-ACPNADP+ oxidoreductase, EC 1.1.1.100
   10-methyl-3-oxo-undecanoyl-ACP + H+ + NADPH <=> 10-methyl-3-hydroxy-undecanoyl-ACP + NADP+  (cytosol)
   Genes: ECO5101_RS03125 or ECO5101_RS02760

67. 3-hydroxyacyl-CoA dehydratase (3-hydroxyisobutyryl-CoA), EC 4.2.1.17
   2-Methylprop-2-enoyl-CoA + H2O => (S)-3-Hydroxyisobutyryl-CoA  (cytosol)
   Genes: ECO5101_RS18610 or ECO5101_RS10415

68. 2-Methylprop-2-enoyl-CoA (2-Methylbut-2-enoyl-CoA), EC 4.2.1.17
   2-methylcrotonoyl-CoA(4-) + H2O <=> (2S,3S)-3-hydroxy-2-methylbutanoyl-CoA(4-)  (cytosol)
   Genes: ECO5101_RS10415 or ECO5101_RS18610

69. 3-hydroxyacyl-CoA dehydrogenase (2-Methylacetoacetyl-CoA), EC 1.1.1.35
   (2S,3S)-3-hydroxy-2-methylbutanoyl-CoA(4-) + NAD+ <=> 2-methylacetoacetyl-CoA(4-) + H+ + NADH  (cytosol)
   Genes: (ECO5101_RS10415 or ECO5101_RS18610) and unknown gene

70. Fatty-Acid- Coenzyme A Ligase (Tetradecanoate), EC 6.2.1.3
   ATP + CoA + tetradecanoate (n-C14:0) => AMP + Diphosphate + Tetradecanoyl-CoA (n-C14:0CoA)  (cytosol)
   Genes: ECO5101_RS21385

71. C160 Fatty Acid Activation, EC 6.2.1.3
   ATP + CoA + Hexadecanoate (n-C16:0) => AMP + Palmitoyl-CoA (n-C16:0CoA) + Diphosphate  (cytosol)
   Genes: ECO5101_RS21385

72. Fatty-Acid- Coenzyme A Ligase (Hexadecenoate)
   ATP + CoA + Hexadecenoate (n-C16:1) <=> AMP + Hexadecenoyl-CoA (n-C16:1CoA) + Diphosphate  (cytosol)
   Genes: ECO5101_RS21385

73. C180 Fatty Acid Activation, EC 6.2.1.3
   ATP + CoA + octadecanoate (n-C18:0) => AMP + Diphosphate + Stearoyl-CoA (n-C18:0CoA)  (cytosol)
   Genes: ECO5101_RS21385

74. C181 Fatty Acid Activation, EC 6.2.1.3
   ATP + CoA + octadecenoate (n-C18:1) => AMP + Octadecenoyl-CoA (n-C18:1CoA) + Diphosphate  (cytosol)
   Genes: ECO5101_RS21385

75. fatty-acid--CoA ligase (ANTEISO15), EC 6.2.1.3
   ATP + CoA + Fatty acid (Anteiso-C15:0) <=> fa4coa,Anteiso-C15:0 CoA Anteisopentadecanoyl-CoA + AMP + Diphosphate  (cytosol)
   Genes: ECO5101_RS21385

76. fatty-acid--CoA ligase (ANTEISO17), EC 6.2.1.3
   ATP + CoA + Fatty acid (Anteiso-C17:0) <=> fa12coa,Anteiso-C17:0 CoA Anteisoheptadecanoyl-CoA + AMP + Diphosphate  (cytosol)
   Genes: ECO5101_RS21385

77. fatty-acid--CoA ligase (ISO14), EC 6.2.1.3
   ATP + CoA + Fatty acid (Iso-C14:0) <=> AMP + fa1coa,Iso-C14:0 CoA Isotetradecanoyl-CoA + Diphosphate  (cytosol)
   Genes: ECO5101_RS21385

78. fatty-acid--CoA ligase (ISO15), EC 6.2.1.3
   ATP + CoA + Fatty acid (Iso-C15:0) <=> AMP + fa3coa,Iso-C15:0 CoA Isopentadecanoyl-CoA + Diphosphate  (cytosol)
   Genes: ECO5101_RS21385

79. fatty-acid--CoA ligase (ISO16), EC 6.2.1.3
   ATP + CoA + Fatty acid (iso-C16:0) <=> AMP + fa6coa,Iso-C16:0 CoA Isohexadecanoyl-CoA + Diphosphate  (cytosol)
   Genes: ECO5101_RS21385

80. fatty-acid--CoA ligase (ISO17), EC 6.2.1.3
   ATP + CoA + Fatty acid (Iso-C17:0) <=> AMP + fa11coa, Iso-C17:0 CoA Isoheptadecanoyl-CoA + Diphosphate  (cytosol)
   Genes: ECO5101_RS21385

81. 3-hydroxyacyl-CoA dehydrogenase (acetoacetyl-CoA), EC 1.1.1.35
   Acetoacetyl-CoA + H+ + NADH <=> (S)-3-hydroxybutanoyl-CoA(4-) + NAD+  (cytosol)
   Genes: unknown gene and (ECO5101_RS10415 or ECO5101_RS18610)

82. 3-hydroxyacyl-CoA dehydratase (3-hydroxybutanoyl-CoA), EC 4.2.1.17
   (S)-3-hydroxybutanoyl-CoA(4-) <=> crotonoyl-CoA(4-) + H2O  (cytosol)
   Genes: ECO5101_RS18610 or ECO5101_RS10415

83. 3-hydroxyacyl-CoA dehydrogenase (3-oxohexanoyl-CoA), EC 1.1.1.35
   3-Oxohexanoyl-CoA + H+ + NADH <=> (S)-3-Hydroxyhexanoyl-CoA + NAD+  (cytosol)
   Genes: (ECO5101_RS10415 or ECO5101_RS18610) and unknown gene

84. 3-hydroxyacyl-CoA dehydrogenase (3-oxooctanoyl-CoA), EC 1.1.1.35
   3-Oxooctanoyl-CoA + H+ + NADH <=> (S)-3-Hydroxyoctanoyl-CoA + NAD+  (cytosol)
   Genes: (ECO5101_RS10415 or ECO5101_RS18610) and unknown gene

85. 3-hydroxyacyl-CoA dehydratase (3-hydroxyoctanoyl-CoA), EC 4.2.1.17
   (S)-3-Hydroxyoctanoyl-CoA <=> H2O + trans-Oct-2-enoyl-CoA  (cytosol)
   Genes: ECO5101_RS10415 or ECO5101_RS18610

86. 3-hydroxyacyl-CoA dehydrogenase (3-oxodecanoyl-CoA), EC 1.1.1.35
   3-Oxodecanoyl-CoA + H+ + NADH <=> (S)-3-Hydroxydecanoyl-CoA + NAD+  (cytosol)
   Genes: (ECO5101_RS18610 or ECO5101_RS10415) and unknown gene

87. 3-hydroxyacyl-CoA dehydratase (3-hydroxydecanoyl-CoA), EC 4.2.1.17
   (S)-3-Hydroxydecanoyl-CoA <=> trans-Dec-2-enoyl-CoA + H2O  (cytosol)
   Genes: ECO5101_RS18610 or ECO5101_RS10415

88. 3-hydroxyacyl-CoA dehydrogenase (3-oxododecanoyl-CoA), EC 1.1.1.35
   3-Oxododecanoyl-CoA + H+ + NADH <=> (S)-3-Hydroxydodecanoyl-CoA + NAD+  (cytosol)
   Genes: unknown gene and (ECO5101_RS10415 or ECO5101_RS18610)

89. 3-hydroxyacyl-CoA dehydratase (3-hydroxydodecanoyl-CoA), EC 4.2.1.17
   (S)-3-Hydroxydodecanoyl-CoA <=> trans-Dodec-2-enoyl-CoA + H2O  (cytosol)
   Genes: ECO5101_RS18610 or ECO5101_RS10415

90. 3-hydroxyacyl-CoA dehydrogenase (3-oxotetradecanoyl-CoA), EC 1.1.1.35
   3-Oxotetradecanoyl-CoA + H+ + NADH <=> (S)-3-Hydroxytetradecanoyl-CoA + NAD+  (cytosol)
   Genes: (ECO5101_RS18610 or ECO5101_RS10415) and unknown gene

91. 3-hydroxyacyl-CoA dehydratase (3-hydroxytetradecanoyl-CoA), EC 4.2.1.17
   (S)-3-Hydroxytetradecanoyl-CoA <=> H2O + trans-Tetradec-2-enoyl-CoA  (cytosol)
   Genes: ECO5101_RS18610 or ECO5101_RS10415

92. 3-hydroxyacyl-CoA dehydrogenase (3-oxohexadecanoyl-CoA), EC 1.1.1.35
   3-oxopalmitoyl-CoA(4-) + H+ + NADH <=> (S)-3-Hydroxyhexadecanoyl-CoA + NAD+  (cytosol)
   Genes: unknown gene and (ECO5101_RS18610 or ECO5101_RS10415)

93. 3-hydroxyacyl-CoA dehydratase (3-hydroxyhexadecanoyl-CoA), EC 4.2.1.17
   (S)-3-Hydroxyhexadecanoyl-CoA <=> H2O + trans-Hexadec-2-enoyl-CoA  (cytosol)
   Genes: ECO5101_RS10415 or ECO5101_RS18610

94. 3-hydroxyadipyl-CoA dehydrogenase (NADH), EC 1.1.1.35
   (3S)-3-Hydroxyadipyl-CoA + NAD+ => H+ + NADH + 3-Oxoadipyl-CoA  (cytosol)
   Genes: (ECO5101_RS10415 or ECO5101_RS18610) and unknown gene

95. beta-ketoacyl-ACP synthase, EC 2.3.1.41
   Acetyl-ACP + H+ + Malonyl-[acyl-carrier protein] => acyl carrier protein + Acetoacetyl-ACP + CO2  (cytosol)
   Genes: (ECO5101_RS02770 and (ECO5101_RS02750 or ECO5101_RS03105)) or ECO5101_RS18695

96. 3-oxoacyl-[acyl-carrier-protein] reductase (n-C4:0), EC 1.1.1.100
   Acetoacetyl-ACP + H+ + NADPH <=> (3R)-3-Hydroxyacyl-[acyl-carrier protein] + NADP+  (cytosol)
   Genes: ECO5101_RS02760 or ECO5101_RS03125

97. 3-hydroxyacyl-[acyl-carrier-protein] dehydratase (n-C4:0), EC 4.2.1.59
   (3R)-3-Hydroxyacyl-[acyl-carrier protein] => But-2-enoyl-[acyl-carrier protein] + H2O  (cytosol)

98. enoyl-[acyl-carrier-protein] reductase (NADH) (n-C4:0), EC 1.3.1.9
   But-2-enoyl-[acyl-carrier protein] + H+ + NADH => Butyryl-ACP (n-C4:0ACP) + NAD+  (cytosol)
   Genes: ECO5101_RS01505

99. 3-oxoacyl-[acyl-carrier-protein] synthase (n-C6:0), EC 2.3.1.41
   Butyryl-ACP (n-C4:0ACP) + H+ + Malonyl-[acyl-carrier protein] => 3-Oxohexanoyl-[acyl-carrier protein] + acyl carrier protein + CO2  (cytosol)
   Genes: (ECO5101_RS02770 and (ECO5101_RS03105 or ECO5101_RS02750)) or ECO5101_RS18695

100. 3-oxoacyl-[acyl-carrier-protein] reductase (n-C6:0), EC 1.1.1.100
   3-Oxohexanoyl-[acyl-carrier protein] + H+ + NADPH <=> (R)-3-Hydroxyhexanoyl-[acyl-carrier protein] + NADP+  (cytosol)
   Genes: ECO5101_RS03125 or ECO5101_RS02760

101. 3-hydroxyacyl-[acyl-carrier-protein] dehydratase (n-C6:0), EC 4.2.1.59
   (R)-3-Hydroxyhexanoyl-[acyl-carrier protein] => H2O + trans-Hex-2-enoyl-[acyl-carrier protein]  (cytosol)

102. enoyl-[acyl-carrier-protein] reductase (NADH) (n-C6:0), EC 1.3.1.9
   H+ + NADH + trans-Hex-2-enoyl-[acyl-carrier protein] => Hexanoyl-ACP (n-C6:0ACP) + NAD+  (cytosol)
   Genes: ECO5101_RS01505

103. 3-oxoacyl-[acyl-carrier-protein] synthase (n-C8:0), EC 2.3.1.41
   H+ + Hexanoyl-ACP (n-C6:0ACP) + Malonyl-[acyl-carrier protein] => 3-Oxooctanoyl-[acyl-carrier protein] + acyl carrier protein + CO2  (cytosol)
   Genes: ((ECO5101_RS02750 or ECO5101_RS03105) and ECO5101_RS02770) or ECO5101_RS18695

104. 3-oxoacyl-[acyl-carrier-protein] reductase (n-C8:0), EC 1.1.1.100
   3-Oxooctanoyl-[acyl-carrier protein] + H+ + NADPH <=> (R)-3-Hydroxyoctanoyl-[acyl-carrier protein] + NADP+  (cytosol)
   Genes: ECO5101_RS02760 or ECO5101_RS03125

105. 3-hydroxyacyl-[acyl-carrier-protein] dehydratase (n-C8:0), EC 4.2.1.59
   (R)-3-Hydroxyoctanoyl-[acyl-carrier protein] => H2O + trans-Oct-2-enoyl-[acyl-carrier protein]  (cytosol)

106. enoyl-[acyl-carrier-protein] reductase (NADH) (n-C8:0), EC 1.3.1.9
   H+ + NADH + trans-Oct-2-enoyl-[acyl-carrier protein] => NAD+ + Octanoyl-ACP (n-C8:0ACP)  (cytosol)
   Genes: ECO5101_RS01505

107. 3-oxoacyl-[acyl-carrier-protein] synthase (n-C10:0), EC 2.3.1.41
   H+ + Malonyl-[acyl-carrier protein] + Octanoyl-ACP (n-C8:0ACP) => 3-Oxodecanoyl-[acyl-carrier protein] + acyl carrier protein + CO2  (cytosol)
   Genes: ((ECO5101_RS03105 or ECO5101_RS02750) and ECO5101_RS02770) or ECO5101_RS18695

108. 3-oxoacyl-[acyl-carrier-protein] reductase (n-C10:0), EC 1.1.1.100
   3-Oxodecanoyl-[acyl-carrier protein] + H+ + NADPH <=> (R)-3-Hydroxydecanoyl-[acyl-carrier protein] + NADP+  (cytosol)
   Genes: ECO5101_RS02760 or ECO5101_RS03125

109. 3-hydroxyacyl-[acyl-carrier-protein] dehydratase (n-C10:0), EC 4.2.1.59
   (R)-3-Hydroxydecanoyl-[acyl-carrier protein] => H2O + trans-Dec-2-enoyl-[acyl-carrier protein]  (cytosol)

110. enoyl-[acyl-carrier-protein] reductase (NADH) (n-C10:0), EC 1.3.1.9
   H+ + NADH + trans-Dec-2-enoyl-[acyl-carrier protein] => Decanoyl-ACP (n-C10:0ACP) + NAD+  (cytosol)
   Genes: ECO5101_RS01505

111. 3-oxoacyl-[acyl-carrier-protein] synthase (n-C12:0), EC 2.3.1.41
   Decanoyl-ACP (n-C10:0ACP) + H+ + Malonyl-[acyl-carrier protein] => 3-Oxododecanoyl-[acyl-carrier protein] + acyl carrier protein + CO2  (cytosol)
   Genes: (ECO5101_RS02770 and (ECO5101_RS02750 or ECO5101_RS03105)) or ECO5101_RS18695

112. 3-oxoacyl-[acyl-carrier-protein] reductase (n-C12:0), EC 1.1.1.100
   3-Oxododecanoyl-[acyl-carrier protein] + H+ + NADPH <=> (R)-3-Hydroxydodecanoyl-[acyl-carrier protein] + NADP+  (cytosol)
   Genes: ECO5101_RS02760 or ECO5101_RS03125

113. 3-hydroxyacyl-[acyl-carrier-protein] dehydratase (n-C12:0), EC 4.2.1.59
   (R)-3-Hydroxydodecanoyl-[acyl-carrier protein] => H2O + trans-Dodec-2-enoyl-[acyl-carrier protein]  (cytosol)

114. enoyl-[acyl-carrier-protein] reductase (NADH) (n-C12:0), EC 1.3.1.9
   H+ + NADH + trans-Dodec-2-enoyl-[acyl-carrier protein] => Dodecanoyl-ACP (n-C12:0ACP) + NAD+  (cytosol)
   Genes: ECO5101_RS01505

115. 3-oxoacyl-[acyl-carrier-protein] synthase (n-C14:0), EC 2.3.1.41
   Dodecanoyl-ACP (n-C12:0ACP) + H+ + Malonyl-[acyl-carrier protein] => 3-Oxotetradecanoyl-[acyl-carrier protein] + acyl carrier protein + CO2  (cytosol)
   Genes: ((ECO5101_RS03105 or ECO5101_RS02750) and ECO5101_RS02770) or ECO5101_RS18695

116. 3-oxoacyl-[acyl-carrier-protein] reductase (n-C14:0), EC 1.1.1.100
   3-Oxotetradecanoyl-[acyl-carrier protein] + H+ + NADPH <=> (R)-3-Hydroxytetradecanoyl-[acyl-carrier protein] + NADP+  (cytosol)
   Genes: ECO5101_RS02760 or ECO5101_RS03125

117. 3-hydroxyacyl-[acyl-carrier-protein] dehydratase (n-C14:0), EC 4.2.1.59
   (R)-3-Hydroxytetradecanoyl-[acyl-carrier protein] => H2O + trans-Tetradec-2-enoyl-[acyl-carrier protein]  (cytosol)

118. enoyl-[acyl-carrier-protein] reductase (NADH) (n-C14:0), EC 1.3.1.9
   H+ + NADH + trans-Tetradec-2-enoyl-[acyl-carrier protein] => Myristoyl-ACP (n-C14:0ACP) + NAD+  (cytosol)
   Genes: ECO5101_RS01505

119. 3-oxoacyl-[acyl-carrier-protein] synthase (n-C16:0), EC 2.3.1.41
   H+ + Malonyl-[acyl-carrier protein] + Myristoyl-ACP (n-C14:0ACP) => 3-Oxohexadecanoyl-[acyl-carrier protein] + acyl carrier protein + CO2  (cytosol)
   Genes: ((ECO5101_RS03105 or ECO5101_RS02750) and ECO5101_RS02770) or ECO5101_RS18695

120. 3-oxoacyl-[acyl-carrier-protein] reductase (n-C16:0), EC 1.1.1.100
   3-Oxohexadecanoyl-[acyl-carrier protein] + H+ + NADPH <=> R-3-hydroxypalmitoyl-[acyl-carrier protein] + NADP+  (cytosol)
   Genes: ECO5101_RS02760 or ECO5101_RS03125

121. 3-hydroxyacyl-[acyl-carrier-protein] dehydratase (n-C16:0), EC 4.2.1.59
   R-3-hydroxypalmitoyl-[acyl-carrier protein] => H2O + trans-Hexadec-2-enoyl-[acyl-carrier protein]  (cytosol)

122. enoyl-[acyl-carrier-protein] reductase (NADH) (n-C16:0), EC 1.3.1.9
   H+ + NADH + trans-Hexadec-2-enoyl-[acyl-carrier protein] => NAD+ + Palmitoyl-ACP (n-C16:0ACP)  (cytosol)
   Genes: ECO5101_RS01505

123. 3-oxoacyl-[acyl-carrier-protein] synthase (n-C18:0), EC 2.3.1.41
   H+ + Malonyl-[acyl-carrier protein] + Palmitoyl-ACP (n-C16:0ACP) => 3-Oxooctadecanoyl-[acyl-carrier protein] + acyl carrier protein + CO2  (cytosol)
   Genes: (ECO5101_RS03105 or ECO5101_RS02750) and ECO5101_RS02770

124. 3-oxoacyl-[acyl-carrier-protein] reductase (n-C18:0), EC 1.1.1.100
   3-Oxooctadecanoyl-[acyl-carrier protein] + H+ + NADPH <=> (R)-3-Hydroxyoctadecanoyl-[acyl-carrier protein] + NADP+  (cytosol)
   Genes: ECO5101_RS02760 or ECO5101_RS03125

125. 3-hydroxyacyl-[acyl-carrier-protein] dehydratase (n-C18:0), EC 4.2.1.59
   (R)-3-Hydroxyoctadecanoyl-[acyl-carrier protein] => H2O + trans-octadec-2-enoyl-[acyl-carrier protein]  (cytosol)

126. enoyl-[acyl-carrier-protein] reductase (NADH) (n-C18:0), EC 1.3.1.9
   H+ + NADH + trans-octadec-2-enoyl-[acyl-carrier protein] => NAD+ + Octadecanoyl-ACP (n-C18:0ACP)  (cytosol)
   Genes: ECO5101_RS01505

Genes: ECO5101_RS02760, ECO5101_RS03125, ECO5101_RS03105, ECO5101_RS02750, ECO5101_RS02770, ECO5101_RS18695, ECO5101_RS01505, ECO5101_RS18610, ECO5101_RS10415, ECO5101_RS21385